EMBL GEMs Succinivibrio dextrinosolvens DSM 3072: Inorganic Ion Transport and Metabolism
Organism: Succinivibrio dextrinosolvens DSM 3072
33 reactions and 16 genes.
The model file names no subsystems; reactions are grouped by the subsystem or pathway that their identifiers have in BiGG, VMH, KEGG or MetaCyc, so a group may be only a fragment of its pathway.

reaction | equation | compartment | EC | gene rule | PMID
CAt6pp: Calcium / sodium antiporter (1:1) | Calcium [cytosol] + Sodium [periplasm] <=> Sodium [cytosol] + Calcium [periplasm] | several | - | - | -
CLt3_2pp: Chloride transport out via proton antiport (2:1) (periplasm) | H+ [cytosol] + 2 Chloride [periplasm] => 2 Chloride [cytosol] + H+ [periplasm] | several | - | - | -
CU2tpp: Copper transport in via permease (no H+) | Cu2+ [periplasm] => Cu2+ [cytosol] | several | - | WP_078927959.1 | -
CYANSTpp: Cyanide sulfurtransferase (periplasmic) | Hydrogen cyanide + Thiosulfate => H+ + Sulfite + Thiocyanate | periplasm | 2.8.1.1 | WP_078928093.1 | -
FEENTERabcpp: Fe-enterobactin transport via ABC system (periplasm) | ATP [cytosol] + H2O [cytosol] + Fe-enterobactin [periplasm] => ADP [cytosol] + Fe-enterobactin [cytosol] + H+ [cytosol] + Phosphate [cytosol] | several | 3.6.3.34 | - | -
FEENTERR1: Fe-enterobactin reduction (Fe(III)-unloading) | FADH2 + 2 Fe-enterobactin => 2 Enterochelin + FAD + 2 Fe2+ + 2 H+ | cytosol | - | - | -
FE2t3pp: Iron (Fe+2) transport out via proton antiport (periplasm) | Fe2+ [cytosol] + H+ [periplasm] => H+ [cytosol] + Fe2+ [periplasm] | several | - | WP_078928240.1 | -
FE2abcpp: Iron (II) transport via ABC system (periplasm) | ATP [cytosol] + H2O [cytosol] + Fe2+ [periplasm] => ADP [cytosol] + Fe2+ [cytosol] + H+ [cytosol] + Phosphate [cytosol] | several | - | WP_078929075.1 | -
FE2tpp: Iron (+2) transport in via permease (no H+) | Fe2+ [periplasm] => Fe2+ [cytosol] | several | - | WP_078927959.1 | -
FEENTERtex: Enterochelin transport (secretion periplasm) | Enterochelin [periplasm] + H+ [periplasm] => H+ [cytosol] + Enterochelin [extracellular space] | several | - | WP_078928858.1 | -
HG2t3pp: Mercury (Hg+2) transport out via proton antiport (periplasm) | Hg2+ [cytosol] + H+ [periplasm] => H+ [cytosol] + Hg2+ [periplasm] | several | - | WP_078928240.1 | -
MG2tpp: Magnesium (+2) transport in via diffusion | Magnesium [periplasm] => Magnesium [cytosol] | several | - | WP_031491145.1 | -
N2Otpp: Nitrious oxide transport (diffusion) | Nitrous oxide [periplasm] <=> Nitrous oxide [cytosol] | several | - | none (spontaneous) | -
NAt3_1p5pp: Sodium proton antiporter (H:NA is 1.5) (periplasm) | 2 Sodium [cytosol] + 3 H+ [periplasm] => 3 H+ [cytosol] + 2 Sodium [periplasm] | several | - | WP_078927971.1 | -
NAt3pp: Sodium transport out via proton antiport (cytoplasm to periplasm) | Sodium [cytosol] + H+ [periplasm] => H+ [cytosol] + Sodium [periplasm] | several | - | WP_078927900.1 or WP_078928590.1 or WP_078929048.1 | -
NH4tpp: Ammonia reversible transport (periplasm) | Ammonium [periplasm] <=> Ammonium [cytosol] | several | - | WP_078929041.1 (can also be spontaneous) | -
NOtpp: NO transport (diffusion) | Nitric oxide [periplasm] <=> Nitric oxide [cytosol] | several | - | none (spontaneous) | -
O2tpp: O2 transport via diffusion (periplasm) | O2 [periplasm] <=> O2 [cytosol] | several | - | none (spontaneous) | -
PIt2rpp: Phosphate reversible transport via symport (periplasm) | H+ [periplasm] + Phosphate [periplasm] <=> H+ [cytosol] + Phosphate [cytosol] | several | - | - | -
SO4t2pp: Sulfate transport in via proton symport (periplasm to cytoplasm) | H+ [periplasm] + Sulfate [periplasm] => H+ [cytosol] + Sulfate [cytosol] | several | - | WP_078929556.1 | -
CD2t3pp: Cadmium (Cd+2) transport out via proton antiport (periplasm) | Cadmium [cytosol] + H+ [periplasm] => H+ [cytosol] + Cadmium [periplasm] | several | - | WP_078928240.1 or WP_078928503.1 | -
CD2tpp: Cadmium (+2) transport in via permease (no H+) | Cadmium [periplasm] => Cadmium [cytosol] | several | - | WP_078927959.1 | -
COBALT2t3pp: Cobalt (Co+2) transport out via proton antiport (periplasm) | Co2+ [cytosol] + H+ [periplasm] => H+ [cytosol] + Co2+ [periplasm] | several | - | WP_078928240.1 or WP_078928503.1 | -
COBALT2tpp: Cobalt transport in via permease (no H+) | Co2+ [periplasm] => Co2+ [cytosol] | several | - | WP_031491145.1 or WP_078927959.1 | -
Kt2pp: Potassium transport in via proton symport (periplasm) | H+ [periplasm] + Potassium [periplasm] => H+ [cytosol] + Potassium [cytosol] | several | - | WP_078927851.1 or (WP_078927850.1 and WP_078927851.1) | -
Kt3pp: Potassium transport out via proton antiport (periplasm) | Potassium [cytosol] + H+ [periplasm] => H+ [cytosol] + Potassium [periplasm] | several | - | WP_078929048.1 | -
MN2t3pp: Manganese (Mn+2) transport out via proton antiport (periplasm) | Mn2+ [cytosol] + H+ [periplasm] => H+ [cytosol] + Mn2+ [periplasm] | several | - | WP_078928240.1 or WP_078928503.1 | -
MN2tpp: Manganese transport in via permease (no H+) | Mn2+ [periplasm] => Mn2+ [cytosol] | several | - | WP_078927959.1 | -
NI2t3pp: Nickle (Ni+2) transport out via proton antiport (periplasm) | Nickel [cytosol] + H+ [periplasm] => H+ [cytosol] + Nickel [periplasm] | several | - | WP_078928240.1 or WP_078928503.1 | -
NI2tpp: Nickel (+2) transport in via permease (no H+) | Nickel [periplasm] => Nickel [cytosol] | several | - | WP_031491145.1 | -
ZN2abcpp: Zinc (Zn+2) ABC transporter, efflux (periplasm) | ATP [cytosol] + H2O [cytosol] + Zinc [cytosol] => ADP [cytosol] + H+ [cytosol] + Phosphate [cytosol] + Zinc [periplasm] | several | 3.6.3.5 | WP_078929076.1 | -
ZN2tpp: Zinc transport in via permease (no H+) | Zinc [periplasm] => Zinc [cytosol] | several | - | WP_078927959.1 | -
ZN2t3pp: Zinc (Zn+2) transport out via proton antiport (periplasm) | Zinc [cytosol] + H+ [periplasm] => H+ [cytosol] + Zinc [periplasm] | several | - | WP_078928240.1 or WP_078928503.1 | -

Genes: WP_078928240.1, WP_078928503.1, WP_078927959.1, WP_031491145.1, WP_078928093.1, WP_078929075.1, WP_078928858.1, WP_078927851.1, WP_078927850.1, WP_078929048.1, WP_078927971.1, WP_078927900.1, WP_078928590.1, WP_078929041.1, WP_078929556.1, WP_078929076.1